mevalonate pathway II (archaea) in Lactobacillus ultunensis DSM 16047
Subsystem of Generated by homology with MetaCyc database (JunGeng/Microbiota-D3), a genome-scale metabolic model of Lactobacillus ultunensis DSM 16047. It holds 4 reactions and 4 genes.

1. isopentenyl-diphosphate Delta-isomerase;isopentenyl-diphosphate delta-isomerase;isopentenyl diphosphate isomerase;isopentenyl pyrophosphate isomerase;IPP isomerase (IPPISOM-RXN), EC 5.3.3.2
   isopentenyl diphosphate <-> dimethylallyl diphosphate  (system)
   Genes: WP_040529693.1

2. acetyl-CoA C-acetyltransferase;acetoacetyl-CoA thiolase;acetyl-CoA acetyltransferase;acetoacetyl-CoA beta-ketothiolase (ACETYL-COA-ACETYLTRANSFER-RXN), EC 2.3.1.9
   2 acetyl-CoA <-> acetoacetyl-CoA + CoA  (system)
   Genes: WP_007125194.1 or WP_040529346.1

3. hydroxymethylglutaryl CoA synthase;hydroxymethylglutaryl-CoA synthase;hydroxymethyl glutaryl-CoA synthase (HYDROXYMETHYLGLUTARYL-COA-SYNTHASE-RXN), EC 2.3.3.10
   acetoacetyl-CoA + acetyl-CoA + H2O <-> (S)-3-hydroxy-3-methylglutaryl-CoA + CoA + H+  (system)
   Genes: WP_007125195.1

4. 3-hydroxy-3-methylglutaryl-CoA reductase;3-hydroxy-3-methylglutaryl coenzyme A reductase;3-hydroxy-3-methylglutaryl-coenzyme A reductase;hydroxymethylglutaryl-CoA reductase;3-hydroxy-3methylglutary-CoA reductase (1.1.1.34-RXN), EC 1.1.1.34
   CoA + (R)-mevalonate + 2 NADP+ <-> (S)-3-hydroxy-3-methylglutaryl-CoA + 2 NADPH + 2 H+  (system)
   Genes: WP_007125194.1

Genes: WP_040529693.1, WP_007125195.1, WP_007125194.1, WP_040529346.1